One subsystem of bin42.mdl (vicru93/Community-scale-metabolic-modelling-in-AD), a genome-scale metabolic model of an organism or community that the file does not name: 8 reactions and 12 genes.
The model file names no subsystems; reactions are grouped by the subsystem or pathway that their identifiers have in BiGG, VMH, KEGG or MetaCyc, so a group may be only a fragment of its pathway.

1. ATP:4-amino-5-hydroxymethyl-2-methylpyrimidine 5-phosphotransferase, EC 2.7.1.49
   ATP + Toxopyrimidine -> ADP + H+ + 4-Amino-5-phosphomethyl-2-methylpyrimidine  (cytosol)
   Genes: bin42.fa_assembly.RAST.CDS.664_mRNA and bin42.fa_assembly.RAST.CDS.664

2. ATP:4-amino-2-methyl-5-phosphomethylpyrimidine phosphotransferase, EC 2.7.4.7
   ATP + H+ + 4-Amino-5-phosphomethyl-2-methylpyrimidine -> ADP + 4-Amino-2-methyl-5-diphosphomethylpyrimidine  (cytosol)
   Genes: bin42.fa_assembly.RAST.CDS.664_mRNA and bin42.fa_assembly.RAST.CDS.664

3. 2-methyl-4-amino-5-hydroxymethylpyrimidine-diphosphate:4-methyl-5-(2-phosphoethyl)-thiazole 2-methyl-4-aminopyridine-5-methenyltransferase, EC 2.5.1.3
   4-Methyl-5--2-phosphoethyl-thiazole + 4-Amino-2-methyl-5-diphosphomethylpyrimidine -> PPi + Thiamine phosphate  (cytosol)
   Genes: bin42.fa_assembly.RAST.CDS.2936 and bin42.fa_assembly.RAST.CDS.2936_mRNA and bin42.fa_assembly.RAST.CDS.3265_mRNA and bin42.fa_assembly.RAST.CDS.3265

4. thiamine-phosphate diphosphorylase, EC 2.5.1.3
   2 H+ + 4-Amino-2-methyl-5-diphosphomethylpyrimidine + 2-(2-Carboxy-4-methylthiazol-5-yl)ethyl phosphate -> CO2 + PPi + Thiamine phosphate  (cytosol)
   Genes: bin42.fa_assembly.RAST.CDS.2936 and bin42.fa_assembly.RAST.CDS.2936_mRNA and bin42.fa_assembly.RAST.CDS.3265_mRNA and bin42.fa_assembly.RAST.CDS.3265

5. 1-Deoxy-D-xylulose-5-phosphate pyruvate-lyase (carboxylating), EC 2.2.1.7
   Pyruvate + H+ + Glyceraldehyde3-phosphate -> CO2 + 1-deoxy-D-xylulose5-phosphate  (cytosol)
   Genes: bin42.fa_assembly.RAST.CDS.3191 and bin42.fa_assembly.RAST.CDS.3191_mRNA

6. ATP:4-methyl-5-(2-hydroxyethyl)-thiazole 2-phosphotransferase, EC 2.7.1.50
   ATP + 4-Methyl-5--2-hydroxyethyl-thiazole -> ADP + H+ + 4-Methyl-5--2-phosphoethyl-thiazole  (cytosol)
   Genes: bin42.fa_assembly.RAST.CDS.3266 and bin42.fa_assembly.RAST.CDS.3266_mRNA

7. thiC (gene name), EC 4.1.99.17
   S-Adenosyl-L-methionine + AIR -> Formate + L-Methionine + H+ + CO + 4-Amino-5-phosphomethyl-2-methylpyrimidine + 5'-Deoxyadenosine  (cytosol)
   Genes: bin42.fa_assembly.RAST.CDS.612 and bin42.fa_assembly.RAST.CDS.612_mRNA

8. ATP:thiamine diphosphotransferase, EC 2.7.6.2
   Thiamin + ATP -> AMP + TPP + H+  (cytosol)

Genes: bin42.fa_assembly.RAST.CDS.2936, bin42.fa_assembly.RAST.CDS.2936_mRNA, bin42.fa_assembly.RAST.CDS.3265_mRNA, bin42.fa_assembly.RAST.CDS.3265, bin42.fa_assembly.RAST.CDS.664_mRNA, bin42.fa_assembly.RAST.CDS.664, bin42.fa_assembly.RAST.CDS.3191, bin42.fa_assembly.RAST.CDS.3191_mRNA, bin42.fa_assembly.RAST.CDS.3266, bin42.fa_assembly.RAST.CDS.3266_mRNA, bin42.fa_assembly.RAST.CDS.612, bin42.fa_assembly.RAST.CDS.612_mRNA

Subsystem: Thiamine metabolism